One subsystem of 445970.5 (emmamglass/ProbioticsAndWomensHealth), a genome-scale metabolic model of Alistipes putredinis DSM 17216: 13 reactions and 18 genes.
The model file names no subsystems; reactions are grouped by the subsystem or pathway that their identifiers have in BiGG, VMH, KEGG or MetaCyc, so a group may be only a fragment of its pathway.
Gene identifiers with a prefix, such as acou:A5CBH24_21250, appear to be sequence matches in KEGG and can belong to other species.

1. 2-Oxosuccinamate amidohydrolase, EC 3.5.1.-, 3.5.1.3
   2-Oxosuccinamate + H2O <-> NH3 + Oxaloacetate  (cytosol)
   Genes: acou:A5CBH24_21250

2. 2-oxoglutarate-glutamate aminotransferase, EC 2.6.1.1
   2-Oxoglutarate + L-Aspartate <-> L-Glutamate + Oxaloacetate  (cytosol)
   Genes: llo:LLO_1324

3. Glutamate-Ammonia Ligase, EC 6.3.1.2
   NH3 + L-Glutamate + ATP -> L-Glutamine + ADP + Phosphate + H+  (cytosol)
   Genes: aok:A3BBH6_03230

4. GOGAT, EC 1.4.1.13
   NADP + 2 L-Glutamate <-> NADPH + 2-Oxoglutarate + L-Glutamine + H+  (cytosol)
   Genes: str:Sterm_0793 or dori:FH5T_11755 or ada:A5CPEGH6_16470

5. Glutamate Dehydrogenase 2, EC 1.4.1.3, 1.4.1.4
   H2O + NADP + L-Glutamate <-> NADPH + NH3 + 2-Oxoglutarate + H+  (cytosol)
   Genes: str:Sterm_0793 or dori:FH5T_11755 or mbj:KQ51_01037 or ada:A5CPEGH6_16470 or pit:PIN17_A1094

6. 2-Oxoglutaramate amidohydrolase, EC 3.5.1.-, 3.5.1.111, 3.5.1.3
   2-Oxoglutaramate + H2O <-> NH3 + 2-Oxoglutarate  (cytosol)
   Genes: acou:A5CBH24_21250

7. GLUN, EC 3.5.1.2, 3.5.1.38, 6.3.5.4
   H2O + L-Glutamine -> NH3 + L-Glutamate  (cytosol)
   Genes: ada:A5CPEGH6_17500 or ada:A5CPEGH6_17510 or aok:A3BBH6_24940 or haxi:HAALTHF_04080n

8. Glucosamine--Fructose-6-Phosphate Aminotransferase (Isomerizing), EC 2.6.1.16
   L-Glutamine + D-fructose-6-phosphate <-> D-Glucosamine phosphate + L-Glutamate  (cytosol)
   Genes: aok:A3BBH6_27550

9. GLUDC, EC 4.1.1.15
   L-Glutamate + H+ -> GABA + CO2  (cytosol)
   Genes: afd:Alfi_2924

10. ASNN, EC 3.5.1.1, 3.5.1.38
   L-Asparagine + H2O -> NH3 + L-Aspartate  (cytosol)
   Genes: aok:A3BBH6_12550

11. L-Aspartate ammonia-lyase, EC 3.5.1.38, 4.3.1.1
   L-Aspartate <-> NH3 + Fumarate  (cytosol)
   Genes: afd:Alfi_3294

12. L-ASPARTATE-OXIDASE-RXN, EC 1.4.3.16, 1.4.3.2
   H2O + O2 + L-Aspartate -> NH3 + H2O2 + Oxaloacetate  (cytosol)
   Genes: aok:A3BBH6_17810

13. L-Alanine:NAD+ oxidoreductase (deaminating), EC 1.4.1.1
   H2O + NAD + L-Alanine <-> NADH + NH3 + Pyruvate + H+  (cytosol)
   Genes: afd:Alfi_2802

Genes: aok:A3BBH6_03230, afd:Alfi_3294, str:Sterm_0793, dori:FH5T_11755, ada:A5CPEGH6_16470, mbj:KQ51_01037, pit:PIN17_A1094, acou:A5CBH24_21250, aok:A3BBH6_12550, ada:A5CPEGH6_17500, ada:A5CPEGH6_17510, aok:A3BBH6_24940, haxi:HAALTHF_04080n, aok:A3BBH6_27550, llo:LLO_1324, afd:Alfi_2924, aok:A3BBH6_17810, afd:Alfi_2802

Subsystem: Alanine, aspartate and glutamate metabolism